AGORA2 Shigella flexneri SFJ17B: Transport, periplasmatic (part 5 of 5)
Organism: Shigella flexneri SFJ17B
1044 reactions.

843. Glucuronate transport in via proton symport SKF 89124 Glucuronide, periplasmatic
   H+ [periplasm] + SKF 89124 Glucuronide [periplasm] -> H+ [cytosol] + SKF 89124 Glucuronide [cytosol]

844. beta-glucuronidase reaction product export Hydroxy Ropinirole, periplasmatic
   Hydroxy Ropinirole [cytosol] -> Hydroxy Ropinirole [periplasm]

845. Hydroxy Ropinirole diffusion extracellular to periplasm
   Hydroxy Ropinirole [extracellular space] <-> Hydroxy Ropinirole [periplasm]

846. rosuvastatin-glucuronide diffusion extracellular to periplasm
   rosuvastatin-glucuronide [extracellular space] <-> rosuvastatin-glucuronide [periplasm]

847. Glucuronate transport in via proton symport rosuvastatin-glucuronide, periplasmatic
   H+ [periplasm] + rosuvastatin-glucuronide [periplasm] -> H+ [cytosol] + rosuvastatin-glucuronide [cytosol]

848. beta-glucuronidase reaction product export rosuvastatin, periplasmatic
   rosuvastatin [cytosol] -> rosuvastatin [periplasm]

849. rosuvastatin diffusion extracellular to periplasm
   rosuvastatin [extracellular space] <-> rosuvastatin [periplasm]

850. R-6-Hydroxywarfarin Glucuronate diffusion extracellular to periplasm
   R-6-Hydroxywarfarin Glucuronate [extracellular space] <-> R-6-Hydroxywarfarin Glucuronate [periplasm]

851. Glucuronate transport in via proton symport R-6-Hydroxywarfarin Glucuronate, periplasmatic
   R-6-Hydroxywarfarin Glucuronate [periplasm] + H+ [periplasm] -> R-6-Hydroxywarfarin Glucuronate [cytosol] + H+ [cytosol]

852. beta-glucuronidase reaction product export R-6-Hydroxywarfarin, periplasmatic
   R-6-Hydroxywarfarin [cytosol] -> R-6-Hydroxywarfarin [periplasm]

853. R-6-Hydroxywarfarin diffusion extracellular to periplasm
   R-6-Hydroxywarfarin [extracellular space] <-> R-6-Hydroxywarfarin [periplasm]

854. R-7-Hydroxy Warfarin Glucuronate diffusion extracellular to periplasm
   R-7-Hydroxy Warfarin Glucuronate [extracellular space] <-> R-7-Hydroxy Warfarin Glucuronate [periplasm]

855. Glucuronate transport in via proton symport R-7-Hydroxy Warfarin Glucuronate, periplasmatic
   R-7-Hydroxy Warfarin Glucuronate [periplasm] + H+ [periplasm] -> R-7-Hydroxy Warfarin Glucuronate [cytosol] + H+ [cytosol]

856. beta-glucuronidase reaction product export R-7-Hydroxywarfarin, periplasmatic
   R-7-Hydroxywarfarin [cytosol] -> R-7-Hydroxywarfarin [periplasm]

857. R-7-Hydroxywarfarin diffusion extracellular to periplasm
   R-7-Hydroxywarfarin [extracellular space] <-> R-7-Hydroxywarfarin [periplasm]

858. R-8-Hydroxywarfarin Glucuronate diffusion extracellular to periplasm
   R-8-Hydroxywarfarin Glucuronate [extracellular space] <-> R-8-Hydroxywarfarin Glucuronate [periplasm]

859. Glucuronate transport in via proton symport R-8-Hydroxywarfarin Glucuronate, periplasmatic
   R-8-Hydroxywarfarin Glucuronate [periplasm] + H+ [periplasm] -> R-8-Hydroxywarfarin Glucuronate [cytosol] + H+ [cytosol]

860. beta-glucuronidase reaction product export R-8-Hydroxywarfarin, periplasmatic
   R-8-Hydroxywarfarin [cytosol] -> R-8-Hydroxywarfarin [periplasm]

861. R-8-Hydroxywarfarin diffusion extracellular to periplasm
   R-8-Hydroxywarfarin [extracellular space] <-> R-8-Hydroxywarfarin [periplasm]

862. Salicin diffusion extracellular to periplasm
   Salicin [extracellular space] <-> Salicin [periplasm]

863. salicin transport via PEP:Pyr PTS, periplasmatic
   Phosphoenolpyruvate [cytosol] + Salicin [periplasm] -> Pyruvate [cytosol] + Salicin 6-phosphate [cytosol]

864. D-glucitol diffusion extracellular to periplasm
   D-glucitol [extracellular space] <-> D-glucitol [periplasm]

865. D sorbitol transport via PEPPyr PTS, periplasmatic
   Phosphoenolpyruvate [cytosol] + D-glucitol [periplasm] -> Pyruvate [cytosol] + D-Sorbitol 6-phosphate [cytosol]

866. beta-glucuronidase reaction product export Sb-611855 (Intermediate Of M3), periplasmatic
   Sb-611855 (Intermediate Of M3) [cytosol] -> Sb-611855 (Intermediate Of M3) [periplasm]

867. Sb-611855 (Intermediate Of M3) diffusion extracellular to periplasm
   Sb-611855 (Intermediate Of M3) [extracellular space] <-> Sb-611855 (Intermediate Of M3) [periplasm]

868. beta-glucuronidase reaction product export Sb_Y (Intermediate Of M4), periplasmatic
   Sb_Y (Intermediate Of M4) [cytosol] -> Sb_Y (Intermediate Of M4) [periplasm]

869. Sb_Y (Intermediate Of M4) diffusion extracellular to periplasm
   Sb_Y (Intermediate Of M4) [extracellular space] <-> Sb_Y (Intermediate Of M4) [periplasm]

870. SCH 488128 diffusion extracellular to periplasm
   SCH 488128 [extracellular space] <-> SCH 488128 [periplasm]

871. Glucuronate transport in via proton symport SCH 488128, periplasmatic
   H+ [periplasm] + SCH 488128 [periplasm] -> H+ [cytosol] + SCH 488128 [cytosol]

872. SCH 57871 Glucuronide diffusion extracellular to periplasm
   SCH 57871 Glucuronide [extracellular space] <-> SCH 57871 Glucuronide [periplasm]

873. Glucuronate transport in via proton symport SCH 57871 Glucuronide, periplasmatic
   H+ [periplasm] + SCH 57871 Glucuronide [periplasm] -> H+ [cytosol] + SCH 57871 Glucuronide [cytosol]

874. beta-glucuronidase reaction product export SCH 57871, periplasmatic
   SCH 57871 [cytosol] -> SCH 57871 [periplasm]

875. SCH 57871 diffusion extracellular to periplasm
   SCH 57871 [extracellular space] <-> SCH 57871 [periplasm]

876. selenite diffusion extracellular to periplasm
   selenite [extracellular space] <-> selenite [periplasm]

877. selenate diffusion extracellular to periplasm
   selenate [extracellular space] <-> selenate [periplasm]

878. D-serine diffusion extracellular to periplasm
   D-serine [extracellular space] <-> D-serine [periplasm]

879. d_Serine transport via proton symport, periplasmatic
   H+ [periplasm] + D-serine [periplasm] <-> H+ [cytosol] + D-serine [cytosol]

880. L-serine diffusion extracellular to periplasm
   L-serine [extracellular space] <-> L-serine [periplasm]

881. Major Facilitator (Mfs) Tcdb:2.A.18.8.1, periplasmatic
   H+ [periplasm] + L-serine [periplasm] -> H+ [cytosol] + L-serine [cytosol]

882. Major Facilitator (Mfs) Tcdb:2.A.1.44.1, periplasmatic
   L-serine [periplasm] <-> L-serine [cytosol]

883. Nw 1689 Acyl Glucuronide diffusion extracellular to periplasm
   Nw 1689 Acyl Glucuronide [extracellular space] <-> Nw 1689 Acyl Glucuronide [periplasm]

884. Glucuronate transport in via proton symport Nw 1689 Acyl Glucuronide, periplasmatic
   H+ [periplasm] + Nw 1689 Acyl Glucuronide [periplasm] -> H+ [cytosol] + Nw 1689 Acyl Glucuronide [cytosol]

885. beta-glucuronidase reaction product export Nw 1689 (N-Dealkylated Safinamide), periplasmatic
   Nw 1689 (N-Dealkylated Safinamide) [cytosol] -> Nw 1689 (N-Dealkylated Safinamide) [periplasm]

886. Nw 1689 (N-Dealkylated Safinamide) diffusion extracellular to periplasm
   Nw 1689 (N-Dealkylated Safinamide) [extracellular space] <-> Nw 1689 (N-Dealkylated Safinamide) [periplasm]

887. Sulfathiazole Glucuronide diffusion extracellular to periplasm
   Sulfathiazole Glucuronide [extracellular space] <-> Sulfathiazole Glucuronide [periplasm]

888. Glucuronate transport in via proton symport Sulfathiazole Glucuronide, periplasmatic
   H+ [periplasm] + Sulfathiazole Glucuronide [periplasm] -> H+ [cytosol] + Sulfathiazole Glucuronide [cytosol]

889. beta-glucuronidase reaction product export Sulfathiazole, periplasmatic
   Sulfathiazole [cytosol] -> Sulfathiazole [periplasm]

890. Sulfathiazole diffusion extracellular to periplasm
   Sulfathiazole [extracellular space] <-> Sulfathiazole [periplasm]

891. Siroheme diffusion extracellular to periplasm
   Siroheme [extracellular space] <-> Siroheme [periplasm]

892. Siroheme transport via ABC system, periplasmatic
   ATP [cytosol] + H2O [cytosol] + Siroheme [periplasm] -> ADP [cytosol] + H+ [cytosol] + phosphate [cytosol] + Siroheme [cytosol]

893. simvastatin-acyl-glucuronide diffusion extracellular to periplasm
   simvastatin-acyl-glucuronide [extracellular space] <-> simvastatin-acyl-glucuronide [periplasm]

894. Glucuronate transport in via proton symport simvastatin-acyl-glucuronide, periplasmatic
   H+ [periplasm] + simvastatin-acyl-glucuronide [periplasm] -> H+ [cytosol] + simvastatin-acyl-glucuronide [cytosol]

895. 2-Sulfamoylacetylphenol Glucuronide diffusion extracellular to periplasm
   2-Sulfamoylacetylphenol Glucuronide [extracellular space] <-> 2-Sulfamoylacetylphenol Glucuronide [periplasm]

896. Glucuronate transport in via proton symport 2-Sulfamoylacetylphenol Glucuronide, periplasmatic
   H+ [periplasm] + 2-Sulfamoylacetylphenol Glucuronide [periplasm] -> H+ [cytosol] + 2-Sulfamoylacetylphenol Glucuronide [cytosol]

897. beta-glucuronidase reaction product export 2-Sulfamoylacetylphenol, periplasmatic
   2-Sulfamoylacetylphenol [cytosol] -> 2-Sulfamoylacetylphenol [periplasm]

898. 2-Sulfamoylacetylphenol diffusion extracellular to periplasm
   2-Sulfamoylacetylphenol [extracellular space] <-> 2-Sulfamoylacetylphenol [periplasm]

899. beta-glucuronidase reaction product export simvastatin dihydroxy acid form, periplasmatic
   simvastatin dihydroxy acid form [cytosol] -> simvastatin dihydroxy acid form [periplasm]

900. simvastatin dihydroxy acid form diffusion extracellular to periplasm
   simvastatin dihydroxy acid form [extracellular space] <-> simvastatin dihydroxy acid form [periplasm]

901. SN38 glucuronide diffusion extracellular to periplasm
   SN38 glucuronide [extracellular space] <-> SN38 glucuronide [periplasm]

902. Glucuronate transport in via proton symport SN38 glucuronide, periplasmatic
   H+ [periplasm] + SN38 glucuronide [periplasm] -> H+ [cytosol] + SN38 glucuronide [cytosol]

903. beta-glucuronidase reaction product export SN-38 (active metabolite of irinotecan), periplasmatic
   SN-38 [cytosol] -> SN-38 [periplasm]

904. SN-38 diffusion extracellular to periplasm
   SN-38 [extracellular space] <-> SN-38 [periplasm]

905. sulfate diffusion extracellular to periplasm
   sulfate [extracellular space] <-> sulfate [periplasm]

906. sulfate transport via ABC system, periplasmatic, EC 3.6.3.25
   ATP [cytosol] + H2O [cytosol] + sulfate [periplasm] -> ADP [cytosol] + H+ [cytosol] + phosphate [cytosol] + sulfate [cytosol]

907. Spermidine diffusion extracellular to periplasm
   Spermidine [extracellular space] <-> Spermidine [periplasm]

908. spermidine transport via ABC system, periplasmatic, EC 3.6.3.31
   ATP [cytosol] + H2O [cytosol] + Spermidine [periplasm] -> ADP [cytosol] + H+ [cytosol] + phosphate [cytosol] + Spermidine [cytosol]

909. Sulfinpyrazone Glucuronide diffusion extracellular to periplasm
   Sulfinpyrazone Glucuronide [extracellular space] <-> Sulfinpyrazone Glucuronide [periplasm]

910. Glucuronate transport in via proton symport Sulfinpyrazone Glucuronide, periplasmatic
   H+ [periplasm] + Sulfinpyrazone Glucuronide [periplasm] -> H+ [cytosol] + Sulfinpyrazone Glucuronide [cytosol]

911. Sulfinpyrazone Sulfone Glucuronide diffusion extracellular to periplasm
   Sulfinpyrazone Sulfone Glucuronide [extracellular space] <-> Sulfinpyrazone Sulfone Glucuronide [periplasm]

912. Glucuronate transport in via proton symport Sulfinpyrazone Sulfone Glucuronide, periplasmatic
   H+ [periplasm] + Sulfinpyrazone Sulfone Glucuronide [periplasm] -> H+ [cytosol] + Sulfinpyrazone Sulfone Glucuronide [cytosol]

913. beta-glucuronidase reaction product export Sulfinpyrazone Sulfone, periplasmatic
   Sulfinpyrazone Sulfone [cytosol] -> Sulfinpyrazone Sulfone [periplasm]

914. Sulfinpyrazone Sulfone diffusion extracellular to periplasm
   Sulfinpyrazone Sulfone [extracellular space] <-> Sulfinpyrazone Sulfone [periplasm]

915. beta-glucuronidase reaction product export Sulfinpyrazone, periplasmatic
   Sulfinpyrazone [cytosol] -> Sulfinpyrazone [periplasm]

916. Sulfinpyrazone diffusion extracellular to periplasm
   Sulfinpyrazone [extracellular space] <-> Sulfinpyrazone [periplasm]

917. Sitagliptin M3 (Ether Glucuronide Conjugate Of A Hydroxylated Derivative) diffusion extracellular to periplasm
   Sitagliptin M3 (Ether Glucuronide Conjugate Of A Hydroxylated Derivative) [extracellular space] <-> Sitagliptin M3 (Ether Glucuronide Conjugate Of A Hydroxylated Derivative) [periplasm]

918. Glucuronate transport in via proton symport Sitagliptin M3 (Ether Glucuronide Conjugate Of A Hydroxylated Derivative), periplasm... <Preview truncated at 128 characters>
   H+ [periplasm] + Sitagliptin M3 (Ether Glucuronide Conjugate Of A Hydroxylated Derivative) [periplasm] -> H+ [cytosol] + Sitagliptin M3 (Ether Glucuronide Conjugate Of A Hydroxylated Derivative) [cytosol]

919. Sitagliptin M4 (N-Carbomyl Glucuronide Conjugate) diffusion extracellular to periplasm
   Sitagliptin M4 (N-Carbomyl Glucuronide Conjugate) [extracellular space] <-> Sitagliptin M4 (N-Carbomyl Glucuronide Conjugate) [periplasm]

920. Glucuronate transport in via proton symport Sitagliptin M4 (N-Carbomyl Glucuronide Conjugate), periplasmatic
   H+ [periplasm] + Sitagliptin M4 (N-Carbomyl Glucuronide Conjugate) [periplasm] -> H+ [cytosol] + Sitagliptin M4 (N-Carbomyl Glucuronide Conjugate) [cytosol]

921. beta-glucuronidase reaction product export Sitagliptin, periplasmatic
   Sitagliptin [cytosol] -> Sitagliptin [periplasm]

922. Sitagliptin diffusion extracellular to periplasm
   Sitagliptin [extracellular space] <-> Sitagliptin [periplasm]

923. Sucrose diffusion extracellular to periplasm
   Sucrose [extracellular space] <-> Sucrose [periplasm]

924. sucrose transport via PEP:Pyr PTS, periplasmatic
   Phosphoenolpyruvate [cytosol] + Sucrose [periplasm] -> Pyruvate [cytosol] + Sucrose 6-phosphate [cytosol]

925. sulfoacetate diffusion extracellular to periplasm
   sulfoacetate [extracellular space] <-> sulfoacetate [periplasm]

926. sulfoacetate transport via ABC system, periplasmatic
   ATP [cytosol] + H2O [cytosol] + sulfoacetate [periplasm] -> ADP [cytosol] + H+ [cytosol] + phosphate [cytosol] + sulfoacetate [cytosol]

927. S-4-Hydroxywarfarin Glucuronate diffusion extracellular to periplasm
   S-4-Hydroxywarfarin Glucuronate [extracellular space] <-> S-4-Hydroxywarfarin Glucuronate [periplasm]

928. Glucuronate transport in via proton symport S-4-Hydroxywarfarin Glucuronate, periplasmatic
   S-4-Hydroxywarfarin Glucuronate [periplasm] + H+ [periplasm] -> S-4-Hydroxywarfarin Glucuronate [cytosol] + H+ [cytosol]

929. beta-glucuronidase reaction product export S-4-Hydroxywarfarin, periplasmatic
   S-4-Hydroxywarfarin [cytosol] -> S-4-Hydroxywarfarin [periplasm]

930. S-4-Hydroxywarfarin diffusion extracellular to periplasm
   S-4-Hydroxywarfarin [extracellular space] <-> S-4-Hydroxywarfarin [periplasm]

931. S-6-Hydroxywarfarin Glucuronate diffusion extracellular to periplasm
   S-6-Hydroxywarfarin Glucuronate [extracellular space] <-> S-6-Hydroxywarfarin Glucuronate [periplasm]

932. Glucuronate transport in via proton symport S-6-Hydroxywarfarin Glucuronate, periplasmatic
   S-6-Hydroxywarfarin Glucuronate [periplasm] + H+ [periplasm] -> S-6-Hydroxywarfarin Glucuronate [cytosol] + H+ [cytosol]

933. beta-glucuronidase reaction product export S-6-Hydroxywarfarin, periplasmatic
   S-6-Hydroxywarfarin [cytosol] -> S-6-Hydroxywarfarin [periplasm]

934. S-6-Hydroxywarfarin diffusion extracellular to periplasm
   S-6-Hydroxywarfarin [extracellular space] <-> S-6-Hydroxywarfarin [periplasm]

935. N-(2-Methyl-3-Chlorophenyl)-Anthranilic Acid diffusion extracellular to periplasm
   N-(2-Methyl-3-Chlorophenyl)-Anthranilic Acid [extracellular space] <-> N-(2-Methyl-3-Chlorophenyl)-Anthranilic Acid [periplasm]

936. Glucuronate transport in via proton symport N-(2-Methyl-3-Chlorophenyl)-Anthranilic Acid, periplasmatic
   H+ [periplasm] + N-(2-Methyl-3-Chlorophenyl)-Anthranilic Acid [periplasm] -> H+ [cytosol] + N-(2-Methyl-3-Chlorophenyl)-Anthranilic Acid [cytosol]

937. Taurine diffusion extracellular to periplasm
   Taurine [extracellular space] <-> Taurine [periplasm]

938. taurine transport via ABC system, periplasmatic, EC 3.6.3.36
   ATP [cytosol] + H2O [cytosol] + Taurine [periplasm] -> ADP [cytosol] + H+ [cytosol] + phosphate [cytosol] + Taurine [cytosol]

939. Troglitazone Glucuronide diffusion extracellular to periplasm
   Troglitazone Glucuronide [extracellular space] <-> Troglitazone Glucuronide [periplasm]

940. Glucuronate transport in via proton symport Troglitazone Glucuronide, periplasmatic
   H+ [periplasm] + Troglitazone Glucuronide [periplasm] -> H+ [cytosol] + Troglitazone Glucuronide [cytosol]

941. beta-glucuronidase reaction product export Troglitazone, periplasmatic
   Troglitazone [cytosol] -> Troglitazone [periplasm]

942. Troglitazone diffusion extracellular to periplasm
   Troglitazone [extracellular space] <-> Troglitazone [periplasm]

943. Thiamin diffusion extracellular to periplasm
   Thiamin [extracellular space] <-> Thiamin [periplasm]

944. thiamine transport via ABC system, periplasmatic
   ATP [cytosol] + H2O [cytosol] + Thiamin [periplasm] -> ADP [cytosol] + H+ [cytosol] + phosphate [cytosol] + Thiamin [cytosol]

945. L-threonine diffusion extracellular to periplasm
   L-threonine [extracellular space] <-> L-threonine [periplasm]

946. L-threonine reversible transport via proton symport, periplasmatic
   H+ [periplasm] + L-threonine [periplasm] <-> H+ [cytosol] + L-threonine [cytosol]

947. beta-glucuronidase reaction product export thiomethyl-sulphoxide-conjugate-acetaminophen, periplasmatic
   thiomethyl-sulphoxide-conjugate-acetaminophen [cytosol] -> thiomethyl-sulphoxide-conjugate-acetaminophen [periplasm]

948. thiomethyl-sulphoxide-conjugate-acetaminophen diffusion extracellular to periplasm
   thiomethyl-sulphoxide-conjugate-acetaminophen [extracellular space] <-> thiomethyl-sulphoxide-conjugate-acetaminophen [periplasm]

949. Thymidine diffusion extracellular to periplasm
   Thymidine [extracellular space] <-> Thymidine [periplasm]

950. Thymidine Transport in via Proton Symport Reversible, periplasmatic
   H+ [periplasm] + Thymidine [periplasm] <-> H+ [cytosol] + Thymidine [cytosol]

951. Thymidine Transport in via Sodium Symport, periplasmatic
   Sodium [periplasm] + Thymidine [periplasm] -> Sodium [cytosol] + Thymidine [cytosol]

952. beta-glucuronidase reaction product export Tolfenamic Acid 1A, periplasmatic
   Tolfenamic Acid 1A [cytosol] -> Tolfenamic Acid 1A [periplasm]

953. Tolfenamic Acid 1A diffusion extracellular to periplasm
   Tolfenamic Acid 1A [extracellular space] <-> Tolfenamic Acid 1A [periplasm]

954. beta-glucuronidase reaction product export Tolfenamic Acid 1B, periplasmatic
   Tolfenamic Acid 1B [cytosol] -> Tolfenamic Acid 1B [periplasm]

955. Tolfenamic Acid 1B diffusion extracellular to periplasm
   Tolfenamic Acid 1B [extracellular space] <-> Tolfenamic Acid 1B [periplasm]

956. beta-glucuronidase reaction product export Tolfenamic Acid 1X, periplasmatic
   Tolfenamic Acid 1X [cytosol] -> Tolfenamic Acid 1X [periplasm]

957. Tolfenamic Acid 1X diffusion extracellular to periplasm
   Tolfenamic Acid 1X [extracellular space] <-> Tolfenamic Acid 1X [periplasm]

958. beta-glucuronidase reaction product export Tolfenamic Acid 2A, periplasmatic
   Tolfenamic Acid 2A [cytosol] -> Tolfenamic Acid 2A [periplasm]

959. Tolfenamic Acid 2A diffusion extracellular to periplasm
   Tolfenamic Acid 2A [extracellular space] <-> Tolfenamic Acid 2A [periplasm]

960. beta-glucuronidase reaction product export Tolfenamic Acid 2, periplasmatic
   Tolfenamic Acid 2 [cytosol] -> Tolfenamic Acid 2 [periplasm]

961. Tolfenamic Acid 2 diffusion extracellular to periplasm
   Tolfenamic Acid 2 [extracellular space] <-> Tolfenamic Acid 2 [periplasm]

962. beta-glucuronidase reaction product export Tolfenamic Acid 3, periplasmatic
   Tolfenamic Acid 3 [cytosol] -> Tolfenamic Acid 3 [periplasm]

963. Tolfenamic Acid 3 diffusion extracellular to periplasm
   Tolfenamic Acid 3 [extracellular space] <-> Tolfenamic Acid 3 [periplasm]

964. beta-glucuronidase reaction product export Tolfenamic Acid 4, periplasmatic
   Tolfenamic Acid 4 [cytosol] -> Tolfenamic Acid 4 [periplasm]

965. Tolfenamic Acid 4 diffusion extracellular to periplasm
   Tolfenamic Acid 4 [extracellular space] <-> Tolfenamic Acid 4 [periplasm]

966. N-(2-Hydroxymethyl-3-Chlorophenyl)-Anthranilic Acid  diffusion extracellular to periplasm
   N-(2-Hydroxymethyl-3-Chlorophenyl)-Anthranilic Acid [extracellular space] <-> N-(2-Hydroxymethyl-3-Chlorophenyl)-Anthranilic Acid [periplasm]

967. Glucuronate transport in via proton symport N-(2-Hydroxymethyl-3-Chlorophenyl)-Anthranilic Acid, periplasmatic
   H+ [periplasm] + N-(2-Hydroxymethyl-3-Chlorophenyl)-Anthranilic Acid [periplasm] -> H+ [cytosol] + N-(2-Hydroxymethyl-3-Chlorophenyl)-Anthranilic Acid [cytosol]

968. N-(2-Hydroxymethyl-3-Chloro-4-Hydroxyphenyl)-Anthranilic Acid  diffusion extracellular to periplasm
   N-(2-Hydroxymethyl-3-Chloro-4-Hydroxyphenyl)-Anthranilic Acid [extracellular space] <-> N-(2-Hydroxymethyl-3-Chloro-4-Hydroxyphenyl)-Anthranilic Acid [periplasm]

969. Glucuronate transport in via proton symport N-(2-Hydroxymethyl-3-Chloro-4-Hydroxyphenyl)-Anthranilic Acid, periplasmatic
   H+ [periplasm] + N-(2-Hydroxymethyl-3-Chloro-4-Hydroxyphenyl)-Anthranilic Acid [periplasm] -> H+ [cytosol] + N-(2-Hydroxymethyl-3-Chloro-4-Hydroxyphenyl)-Anthranilic Acid [cytosol]

970. N-(2-Formyl-3-Chlorophenyl) Anthranilic Acid  diffusion extracellular to periplasm
   N-(2-Formyl-3-Chlorophenyl) Anthranilic Acid [extracellular space] <-> N-(2-Formyl-3-Chlorophenyl) Anthranilic Acid [periplasm]

971. Glucuronate transport in via proton symport N-(2-Formyl-3-Chlorophenyl) Anthranilic Acid, periplasmatic
   H+ [periplasm] + N-(2-Formyl-3-Chlorophenyl) Anthranilic Acid [periplasm] -> H+ [cytosol] + N-(2-Formyl-3-Chlorophenyl) Anthranilic Acid [cytosol]

972. Tolfenamic Acid M4A diffusion extracellular to periplasm
   Tolfenamic Acid M4A [extracellular space] <-> Tolfenamic Acid M4A [periplasm]

973. Glucuronate transport in via proton symport Tolfenamic Acid M4A, periplasmatic
   H+ [periplasm] + Tolfenamic Acid M4A [periplasm] -> H+ [cytosol] + Tolfenamic Acid M4A [cytosol]

974. N-(2-Methyl-3- Chloro-4-Hydroxyphenyl)-Anthranilic Acid  diffusion extracellular to periplasm
   N-(2-Methyl-3- Chloro-4-Hydroxyphenyl)-Anthranilic Acid [extracellular space] <-> N-(2-Methyl-3- Chloro-4-Hydroxyphenyl)-Anthranilic Acid [periplasm]

975. Glucuronate transport in via proton symport N-(2-Methyl-3- Chloro-4-Hydroxyphenyl)-Anthranilic Acid, periplasmatic
   H+ [periplasm] + N-(2-Methyl-3- Chloro-4-Hydroxyphenyl)-Anthranilic Acid [periplasm] -> H+ [cytosol] + N-(2-Methyl-3- Chloro-4-Hydroxyphenyl)-Anthranilic Acid [cytosol]

976. Tolfenamic Acid M5A diffusion extracellular to periplasm
   Tolfenamic Acid M5A [extracellular space] <-> Tolfenamic Acid M5A [periplasm]

977. Glucuronate transport in via proton symport Tolfenamic Acid M5A, periplasmatic
   H+ [periplasm] + Tolfenamic Acid M5A [periplasm] -> H+ [cytosol] + Tolfenamic Acid M5A [cytosol]

978. Tolfenamic Acid M5B diffusion extracellular to periplasm
   Tolfenamic Acid M5B [extracellular space] <-> Tolfenamic Acid M5B [periplasm]

979. Glucuronate transport in via proton symport Tolfenamic Acid M5B, periplasmatic
   H+ [periplasm] + Tolfenamic Acid M5B [periplasm] -> H+ [cytosol] + Tolfenamic Acid M5B [cytosol]

980. N-(2-Methyl-3-Chloro-5-Hydroxyphenyl)-Anthranilic Acid  diffusion extracellular to periplasm
   N-(2-Methyl-3-Chloro-5-Hydroxyphenyl)-Anthranilic Acid [extracellular space] <-> N-(2-Methyl-3-Chloro-5-Hydroxyphenyl)-Anthranilic Acid [periplasm]

981. Glucuronate transport in via proton symport N-(2-Methyl-3-Chloro-5-Hydroxyphenyl)-Anthranilic Acid, periplasmatic
   H+ [periplasm] + N-(2-Methyl-3-Chloro-5-Hydroxyphenyl)-Anthranilic Acid [periplasm] -> H+ [cytosol] + N-(2-Methyl-3-Chloro-5-Hydroxyphenyl)-Anthranilic Acid [cytosol]

982. beta-glucuronidase reaction product export N-(2-Methyl-3-Chloro-5-Hydroxyphenyl)-Anthranilic Acid, periplasmatic
   N-(2-Methyl-3-Chloro-5-Hydroxyphenyl)-Anthranilic Acid [cytosol] -> N-(2-Methyl-3-Chloro-5-Hydroxyphenyl)-Anthranilic Acid [periplasm]

983. N-(2-Carboxy-3-Chlorophenyl)-Anthranilic Acid  diffusion extracellular to periplasm
   N-(2-Carboxy-3-Chlorophenyl)-Anthranilic Acid [extracellular space] <-> N-(2-Carboxy-3-Chlorophenyl)-Anthranilic Acid [periplasm]

984. Glucuronate transport in via proton symport N-(2-Carboxy-3-Chlorophenyl)-Anthranilic Acid, periplasmatic
   H+ [periplasm] + N-(2-Carboxy-3-Chlorophenyl)-Anthranilic Acid [periplasm] -> H+ [cytosol] + N-(2-Carboxy-3-Chlorophenyl)-Anthranilic Acid [cytosol]

985. N-(2-Methyl-3-Chloro-4-Metoxyphenyl)-Anthranilic Acid  diffusion extracellular to periplasm
   N-(2-Methyl-3-Chloro-4-Metoxyphenyl)-Anthranilic Acid [extracellular space] <-> N-(2-Methyl-3-Chloro-4-Metoxyphenyl)-Anthranilic Acid [periplasm]

986. Glucuronate transport in via proton symport N-(2-Methyl-3-Chloro-4-Metoxyphenyl)-Anthranilic Acid, periplasmatic
   H+ [periplasm] + N-(2-Methyl-3-Chloro-4-Metoxyphenyl)-Anthranilic Acid [periplasm] -> H+ [cytosol] + N-(2-Methyl-3-Chloro-4-Metoxyphenyl)-Anthranilic Acid [cytosol]

987. beta-glucuronidase reaction product export Tolfenamic Acid, periplasmatic
   Tolfenamic Acid [cytosol] -> Tolfenamic Acid [periplasm]

988. Tolfenamic Acid diffusion extracellular to periplasm
   Tolfenamic Acid [extracellular space] <-> Tolfenamic Acid [periplasm]

989. Telmisartan Glucuronide diffusion extracellular to periplasm
   Telmisartan Glucuronide [extracellular space] <-> Telmisartan Glucuronide [periplasm]

990. Glucuronate transport in via proton symport Telmisartan Glucuronide, periplasmatic
   H+ [periplasm] + Telmisartan Glucuronide [periplasm] -> H+ [cytosol] + Telmisartan Glucuronide [cytosol]

991. beta-glucuronidase reaction product export Telmisartan, periplasmatic
   Telmisartan [cytosol] -> Telmisartan [periplasm]

992. Telmisartan diffusion extracellular to periplasm
   Telmisartan [extracellular space] <-> Telmisartan [periplasm]

993. beta-glucuronidase reaction product export thiomethyl-conjugate-acetaminophen, periplasmatic
   thiomethyl-conjugate-acetaminophen [cytosol] -> thiomethyl-conjugate-acetaminophen [periplasm]

994. thiomethyl-conjugate-acetaminophen diffusion extracellular to periplasm
   thiomethyl-conjugate-acetaminophen [extracellular space] <-> thiomethyl-conjugate-acetaminophen [periplasm]

995. Trimethylamine N-oxide diffusion extracellular to periplasm
   Trimethylamine N-oxide [extracellular space] <-> Trimethylamine N-oxide [periplasm]

996. trimethylamine diffusion extracellular to periplasm
   trimethylamine [extracellular space] <-> trimethylamine [periplasm]

997. Tolcapone N-Acetyl Amino Glucuronide diffusion extracellular to periplasm
   Tolcapone N-Acetyl Amino Glucuronide [extracellular space] <-> Tolcapone N-Acetyl Amino Glucuronide [periplasm]

998. Glucuronate transport in via proton symport Tolcapone N-Acetyl Amino Glucuronide, periplasmatic
   H+ [periplasm] + Tolcapone N-Acetyl Amino Glucuronide [periplasm] -> H+ [cytosol] + Tolcapone N-Acetyl Amino Glucuronide [cytosol]

999. beta-glucuronidase reaction product export Tolcapone N-Acetyl Amino Metabolite, periplasmatic
   Tolcapone N-Acetyl Amino Metabolite [cytosol] -> Tolcapone N-Acetyl Amino Metabolite [periplasm]

1000. Tolcapone N-Acetyl Amino Metabolite diffusion extracellular to periplasm
   Tolcapone N-Acetyl Amino Metabolite [extracellular space] <-> Tolcapone N-Acetyl Amino Metabolite [periplasm]

1001. Tolcapone Amine Glucuronide diffusion extracellular to periplasm
   Tolcapone Amine Glucuronide [extracellular space] <-> Tolcapone Amine Glucuronide [periplasm]

1002. Glucuronate transport in via proton symport Tolcapone Amine Glucuronide, periplasmatic
   H+ [periplasm] + Tolcapone Amine Glucuronide [periplasm] -> H+ [cytosol] + Tolcapone Amine Glucuronide [cytosol]

1003. beta-glucuronidase reaction product export Tolcapone Amine Derivative, periplasmatic
   Tolcapone Amine Derivative [cytosol] -> Tolcapone Amine Derivative [periplasm]

1004. Tolcapone Amine Derivative diffusion extracellular to periplasm
   Tolcapone Amine Derivative [extracellular space] <-> Tolcapone Amine Derivative [periplasm]

1005. Tolcapone 3-Beta-D-Glucuronide diffusion extracellular to periplasm
   Tolcapone 3-Beta-D-Glucuronide [extracellular space] <-> Tolcapone 3-Beta-D-Glucuronide [periplasm]

1006. Glucuronate transport in via proton symport Tolcapone 3-Beta-D-Glucuronide, periplasmatic
   H+ [periplasm] + Tolcapone 3-Beta-D-Glucuronide [periplasm] -> H+ [cytosol] + Tolcapone 3-Beta-D-Glucuronide [cytosol]

1007. beta-glucuronidase reaction product export Tolcapone?Ñ?è, periplasmatic
   Tolcapone [cytosol] -> Tolcapone [periplasm]

1008. Tolcapone?Ñ?è diffusion extracellular to periplasm
   Tolcapone [extracellular space] <-> Tolcapone [periplasm]

1009. beta-glucuronidase reaction product export Tempol Hydroxylamine, periplasmatic
   Tempol Hydroxylamine [cytosol] -> Tempol Hydroxylamine [periplasm]

1010. Tempol Hydroxylamine diffusion extracellular to periplasm
   Tempol Hydroxylamine [extracellular space] <-> Tempol Hydroxylamine [periplasm]

1011. Tempol 1-O-Glucuronide And 4-O-Glucoside diffusion extracellular to periplasm
   Tempol 1-O-Glucuronide And 4-O-Glucoside [extracellular space] <-> Tempol 1-O-Glucuronide And 4-O-Glucoside [periplasm]

1012. Glucuronate transport in via proton symport Tempol 1-O-Glucuronide And 4-O-Glucoside, periplasmatic
   H+ [periplasm] + Tempol 1-O-Glucuronide And 4-O-Glucoside [periplasm] -> H+ [cytosol] + Tempol 1-O-Glucuronide And 4-O-Glucoside [cytosol]

1013. Tempol 4-O-Glucuronide diffusion extracellular to periplasm
   Tempol 4-O-Glucuronide [extracellular space] <-> Tempol 4-O-Glucuronide [periplasm]

1014. Glucuronate transport in via proton symport Tempol 4-O-Glucuronide, periplasmatic
   H+ [periplasm] + Tempol 4-O-Glucuronide [periplasm] -> H+ [cytosol] + Tempol 4-O-Glucuronide [cytosol]

1015. beta-glucuronidase reaction product export Tempol 4-O-Glucoside, periplasmatic
   Tempol 4-O-Glucoside [cytosol] -> Tempol 4-O-Glucoside [periplasm]

1016. Tempol 4-O-Glucoside diffusion extracellular to periplasm
   Tempol 4-O-Glucoside [extracellular space] <-> Tempol 4-O-Glucoside [periplasm]

1017. Trehalose diffusion extracellular to periplasm
   Trehalose [extracellular space] <-> Trehalose [periplasm]

1018. trehalose transport via PEP:Pyr PTS, periplasmatic, EC 2.7.1.69
   Phosphoenolpyruvate [cytosol] + Trehalose [periplasm] -> Pyruvate [cytosol] + alpha,alpha-Trehalose 6-phosphate [cytosol]

1019. L-tryptophan diffusion extracellular to periplasm
   L-tryptophan [extracellular space] <-> L-tryptophan [periplasm]

1020. L-tryptophan reversible transport via proton symport, periplasmatic
   H+ [periplasm] + L-tryptophan [periplasm] <-> H+ [cytosol] + L-tryptophan [cytosol]

1021. thiomethyl-sulphoxide-acetaminophen-glucuronide diffusion extracellular to periplasm
   thiomethyl-sulphoxide-acetaminophen-glucuronide [extracellular space] <-> thiomethyl-sulphoxide-acetaminophen-glucuronide [periplasm]

1022. Glucuronate transport in via proton symport thiomethyl-sulphoxide-acetaminophen-glucuronide, periplasmatic
   H+ [periplasm] + thiomethyl-sulphoxide-acetaminophen-glucuronide [periplasm] -> H+ [cytosol] + thiomethyl-sulphoxide-acetaminophen-glucuronide [cytosol]

1023. thiosulfate(2-) diffusion extracellular to periplasm
   thiosulfate(2-) [extracellular space] <-> thiosulfate(2-) [periplasm]

1024. thiosulfate transport via ABC system, periplasmatic, EC 3.6.3.25
   ATP [cytosol] + H2O [cytosol] + thiosulfate(2-) [periplasm] -> ADP [cytosol] + H+ [cytosol] + phosphate [cytosol] + thiosulfate(2-) [cytosol]

1025. tetradecanoate (n-C14:0) diffusion extracellular to periplasm
   tetradecanoate (n-C14:0) [extracellular space] <-> tetradecanoate (n-C14:0) [periplasm]

1026. Tetradecanoate transport via proton symport, periplasmatic
   H+ [periplasm] + tetradecanoate (n-C14:0) [periplasm] -> H+ [cytosol] + tetradecanoate (n-C14:0) [cytosol]

1027. L-tyrosine diffusion extracellular to periplasm
   L-tyrosine [extracellular space] <-> L-tyrosine [periplasm]

1028. L-tyrosine reversible transport via proton symport, periplasmatic
   H+ [periplasm] + L-tyrosine [periplasm] <-> H+ [cytosol] + L-tyrosine [cytosol]

1029. uracil diffusion extracellular to periplasm
   uracil [extracellular space] <-> uracil [periplasm]

1030. uracil transport in via proton symport, periplasmatic
   H+ [periplasm] + uracil [periplasm] -> H+ [cytosol] + uracil [cytosol]

1031. Uridine diffusion extracellular to periplasm
   Uridine [extracellular space] <-> Uridine [periplasm]

1032. Uridine Transport in via Proton Symport Reversible, periplasmatic
   H+ [periplasm] + Uridine [periplasm] <-> H+ [cytosol] + Uridine [cytosol]

1033. Uridine Transport in via Sodium Symport, periplasmatic
   Sodium [periplasm] + Uridine [periplasm] -> Sodium [cytosol] + Uridine [cytosol]

1034. L-valine diffusion extracellular to periplasm
   L-valine [extracellular space] <-> L-valine [periplasm]

1035. L-valine transport via ABC system, periplasmatic
   ATP [cytosol] + H2O [cytosol] + L-valine [periplasm] -> ADP [cytosol] + H+ [cytosol] + phosphate [cytosol] + L-valine [cytosol]

1036. L-valine reversible transport via proton symport, periplasmatic
   H+ [periplasm] + L-valine [periplasm] <-> H+ [cytosol] + L-valine [cytosol]

1037. L-Valine Transport in via Sodium Symport, periplasmatic
   Sodium [periplasm] + L-valine [periplasm] -> Sodium [cytosol] + L-valine [cytosol]

1038. Xanthine diffusion extracellular to periplasm
   Xanthine [extracellular space] <-> Xanthine [periplasm]

1039. xanthine transport in via proton symport, periplasmatic
   H+ [periplasm] + Xanthine [periplasm] -> H+ [cytosol] + Xanthine [cytosol]

1040. aldehydo-D-xylose diffusion extracellular to periplasm
   aldehydo-D-xylose [extracellular space] <-> aldehydo-D-xylose [periplasm]

1041. D-xylose transport via ABC system, periplasmatic
   ATP [cytosol] + H2O [cytosol] + aldehydo-D-xylose [periplasm] -> ADP [cytosol] + H+ [cytosol] + phosphate [cytosol] + aldehydo-D-xylose [cytosol]

1042. D-Xylose Reversible Transport, periplasmatic
   aldehydo-D-xylose [periplasm] <-> aldehydo-D-xylose [cytosol]

1043. Zinc diffusion extracellular to periplasm
   Zinc [extracellular space] <-> Zinc [periplasm]

1044. zinc transport via ABC system, periplasmatic, EC 3.6.3.5
   ATP [cytosol] + H2O [cytosol] + Zinc [periplasm] -> ADP [cytosol] + H+ [cytosol] + phosphate [cytosol] + Zinc [cytosol]